One subsystem of 97138.0 (lanl/friendlyNets), a genome-scale metabolic model of Clostridium sp. MD294: 4 reactions and 3 genes.
The model file names no subsystems; reactions are grouped by the subsystem or pathway that their identifiers have in BiGG, VMH, KEGG or MetaCyc, so a group may be only a fragment of its pathway.

reaction | equation | compartment | EC | gene rule | PMID
ATP:D-ribulose 5-phosphotransferase | D-Ribulose + ATP => ADP + H+ + D-Ribulose5-phosphate | cytosol | 2.7.1.16, 2.7.1.47 | USF28863.1 | -
L-Arabinose aldose-ketose-isomerase | L-Arabinose <=> L-Ribulose | cytosol | 5.3.1.4 | USF28864.1 | -
ATP:L-ribulose 5-phosphotransferase | ATP + L-Ribulose => ADP + H+ + L-ribulose-5-phosphate | cytosol | 2.7.1.16 | USF28863.1 | -
L-ribulose-5-phosphate 4-epimerase | L-ribulose-5-phosphate <=> D-Xylulose5-phosphate | cytosol | 5.1.3.4 | USF28862.1 | -

Subsystem: Pentose and glucuronate interconversions